De Novo Triacylglycerol Biosynthesis TG(i-15:0/18:1(9Z)/18:1(11Z)) (SMP0085659, PW086678)

Organism: Caenorhabditis elegans
Category: Metabolite Pathway / Metabolic

Summary
A triglyceride (TG, triacylglycerol, TAG, or triacylglyceride) is an ester derived from glycerol and three fatty acids. Triglycerides are the main constituents of body fat in humans and other animals, as well as vegetable fat (Wikipedia). De novo biosynthesis of triglycerides is also known as the phosphatidic acid pathway. All membrane-localized enzymes are coloured dark green in the image. First, dihydroxyacetone phosphate (or glycerone phosphate) from glycolysis is used by the cytoplasmic enzyme glycerol-3-phosphate dehydrogenase [NAD(+)] to synthesize sn-glycerol 3-phosphate. Second, the mitochondrial outer membrane enzyme glycerol-3-phosphate acyltransferase esterifies an acyl-group to the sn-1 position of sn-glycerol 3-phosphate to form 1-acyl-sn-glycerol 3-phosphate (lysophosphatidic acid or LPA). The next three steps are localized to the endoplasmic reticulum membrane. The enzyme 1-acyl-sn-glycerol-3-phosphate acyltransferase converts LPA into phosphatidic acid (1,2-diacyl-sn-glycerol 3-phosphate) by esterifying an acyl-group to the sn-2 position of the glycerol backbone. Next, phosphatidate phosphatase catalyzes the conversion of phosphatidic acid into diacylglycerol. Last, the enzyme diacylglycerol O-acyltransferase synthesizes triacylglycerol from diacylglycerol and a fatty acyl-CoA.

Proteins
Probable glycerol-3-phosphate dehydrogenase 2 (gpdh-2, P34517); O-acyltransferase (mboa-2, Q9NCE1); LiPIN (Mammalian lipodystrophy associated) homolog (lpin-1, Q9XXT5); Putative 1-acyl-sn-glycerol-3-phosphate acyltransferase acl-1 (acl-1, Q93841); Probable glycerol-3-phosphate acyltransferase, mitochondrial (acl-6, Q22949)

Metabolites
Coenzyme A; DG(i-15:0/18:1(9Z)/0:0); Dihydroxyacetone phosphate; Glycerol 3-phosphate; Hydrogen Ion; Isopentadecanoyl-CoA; LPA(i-15:0/0:0); NAD; NADH; Oleoyl-CoA; PA(i-15:0/18:1(9Z)); Phosphate; TG(i-15:0/18:1(9Z)/18:1(11Z)); Water; cis-Vaccenoyl-CoA

Reactions
1. NADH + Dihydroxyacetone phosphate + Hydrogen Ion => NAD + Glycerol 3-phosphate; catalysed by Glycerol-3-phosphate dehydrogenase [NAD(+)], cytoplasmic (gpdh-2)
2. Isopentadecanoyl-CoA + Glycerol 3-phosphate => Coenzyme A + LPA(i-15:0/0:0); catalysed by Probable glycerol-3-phosphate acyltransferase, mitochondrial (acl-6)
3. Transport: LPA(i-15:0/0:0) [Mitochondrial Outer Membrane] => LPA(i-15:0/0:0) [Endoplasmic Reticulum Membrane]
4. LPA(i-15:0/0:0) + Oleoyl-CoA => Coenzyme A + PA(i-15:0/18:1(9Z)); catalysed by Putative 1-acyl-sn-glycerol-3-phosphate acyltransferase acl-1 (acl-1)
5. Water + PA(i-15:0/18:1(9Z)) => DG(i-15:0/18:1(9Z)/0:0) + Phosphate; catalysed by LiPIN (Mammalian lipodystrophy associated) homolog (lpin-1)
6. DG(i-15:0/18:1(9Z)/0:0) + cis-Vaccenoyl-CoA => Coenzyme A + TG(i-15:0/18:1(9Z)/18:1(11Z)); catalysed by O-acyltransferase (mboa-2)

Linked pathways
Glycolysis via Dihydroxyacetone phosphate

References
PMID 8944226, PMID 28978773, PMID 26121959, PMID 7906398, PMID 9851916, PMID 11171173